Pathway: Microbial metabolism in diverse environments - Methanococcoides burtonii (part 2 of 2)
KEGG pathway mbu01120
Organism: Methanococcoides burtonii (Prokaryotes > Archaea > Methanobacteriota > Methanococcoides)
Genes are placed on KEGG's reference pathway by orthology. The organism may not use every step.

[Reductive pentose phosphate cycle (Calvin cycle) (module M00165, partly present)]
5. D-Glyceraldehyde 3-phosphate + Glycerone phosphate <=> D-Fructose 1,6-bisphosphate. D-Fructose 1,6-bisphosphate <=> Glycerone phosphate + D-Glyceraldehyde 3-phosphate (R01068, EC 4.1.2.13). Catalysed by fructose-bisphosphate aldolase, class II: Mbur_1969; fructose-bisphosphate aldolase / 2-amino-3,7-dideoxy-D-threo-hept-6-ulosonate synthase: Mbur_0917, Mbur_2001.
6. D-Fructose 1,6-bisphosphate <=> D-Fructose 6-phosphate. D-Fructose 1,6-bisphosphate + H2O <=> D-Fructose 6-phosphate + Orthophosphate (R00762, EC 3.1.3.11). Catalysed by fructose-1,6-bisphosphatase II: Mbur_1354.
7. D-Fructose 6-phosphate + D-Glyceraldehyde 3-phosphate <=> D-Erythrose 4-phosphate + D-Xylulose 5-phosphate. Reaction R01067. No gene is listed for this step.
8. D-Erythrose 4-phosphate + Glycerone phosphate <=> Sedoheptulose 1,7-bisphosphate. Sedoheptulose 1,7-bisphosphate <=> Glycerone phosphate + D-Erythrose 4-phosphate (R01829, EC 4.1.2.13). Catalysed by fructose-bisphosphate aldolase, class II: Mbur_1969.
9. From the product of step 7: D-Erythrose 4-phosphate + D-Fructose 6-phosphate <=> Sedoheptulose 7-phosphate + D-Glyceraldehyde 3-phosphate. Reaction R08575. No gene is listed for this step.
10. From the product of step 8: Sedoheptulose 1,7-bisphosphate <=> Sedoheptulose 7-phosphate. Reaction R01845. No gene is listed for this step.
11. Sedoheptulose 7-phosphate + D-Glyceraldehyde 3-phosphate <=> D-Ribose 5-phosphate + D-Xylulose 5-phosphate. Reaction R01641. No gene is listed for this step.
12. D-Ribose 5-phosphate <=> D-Ribulose 5-phosphate. Reaction R01056 (Mbur_0773), as in step 3 of module M00580.
13. From the product of step 11: D-Xylulose 5-phosphate <=> D-Ribulose 5-phosphate. Reaction R01529. No gene is listed for this step.
14. D-Ribulose 5-phosphate <=> D-Ribulose 1,5-bisphosphate. Reaction R01523. No gene is listed for this step.

[Further reactions]
  Acetoacetyl-CoA <=> Acetyl-CoA. 2 Acetyl-CoA <=> CoA + Acetoacetyl-CoA (R00238, EC 2.3.1.9). Catalysed by acetyl-CoA C-acetyltransferase: Mbur_1933.
  Oxaloacetate + Acetyl-CoA <=> Citrate. Citrate + CoA <=> Acetyl-CoA + H2O + Oxaloacetate (R00351, EC 2.3.3.3). Catalysed by citrate (Re)-synthase: Mbur_1075.
  2-Oxoglutarate <=> L-Glutamate. L-Glutamate + NADP+ + H2O <=> 2-Oxoglutarate + Ammonia + NADPH + H+ (R00248, EC 1.4.1.13, 1.4.1.3). Catalysed by glutamate dehydrogenase (NAD(P)+): Mbur_1973; glutamate synthase (NADPH) small chain: Mbur_1328.
  5-Oxopentanoate <=> Glutarate. 5-Oxopentanoate + NAD+ + H2O <=> Glutarate + NADH + H+ (R02401, EC 1.2.1.20). Catalysed by succinate-semialdehyde dehydrogenase / glutarate-semialdehyde dehydrogenase: Mbur_0175.
  Glycine <=> L-Serine. 5,10-Methylenetetrahydrofolate + Glycine + H2O <=> Tetrahydrofolate + L-Serine (R00945, EC 2.1.2.1). Catalysed by glycine hydroxymethyltransferase: Mbur_1813.
  2-Phospho-D-glycerate <=> Phosphoenolpyruvate. 2-Phospho-D-glycerate <=> Phosphoenolpyruvate + H2O (R00658, EC 4.2.1.11). Catalysed by enolase 1/2/3: Mbur_1687.
  D-Fructose 6-phosphate <=> alpha-D-Glucose 6-phosphate. alpha-D-Glucose 6-phosphate <=> D-Fructose 6-phosphate (R13199, EC 5.3.1.9). Catalysed by glucose-6-phosphate isomerase, archaeal: Mbur_1503.
  alpha-D-Glucose 6-phosphate <=> beta-D-Glucose 6-phosphate (R02739, EC 5.3.1.9). Catalysed by glucose-6-phosphate isomerase, archaeal: Mbur_1503.
  Phenylacetic acid <=> Phenylacetyl-CoA. ATP + Phenylacetic acid + CoA <=> AMP + Diphosphate + Phenylacetyl-CoA (R02539, EC 6.2.1.30). Catalysed by phenylacetate-CoA ligase: Mbur_0207, Mbur_0339, Mbur_0760.
  10-Formyltetrahydrofolate <=> 5,10-Methenyltetrahydrofolate. 5,10-Methenyltetrahydrofolate + H2O <=> 10-Formyltetrahydrofolate + H+ (R01655, EC 3.5.4.9). Catalysed by methylenetetrahydrofolate dehydrogenase (NADP+) / methenyltetrahydrofolate cyclohydrolase: folD (Mbur_1814).
  5,10-Methenyltetrahydrofolate <=> 5,10-Methylenetetrahydrofolate. 5,10-Methylenetetrahydrofolate + NADP+ <=> 5,10-Methenyltetrahydrofolate + NADPH (R01220, EC 1.5.1.5). Catalysed by methylenetetrahydrofolate dehydrogenase (NADP+) / methenyltetrahydrofolate cyclohydrolase: folD.
  5,10-Methylenetetrahydrofolate <=> 5-Methyltetrahydrofolate. 5-Methyltetrahydrofolate + NAD+ <=> 5,10-Methylenetetrahydrofolate + NADH + H+ (R07168, EC 1.5.1.54). Catalysed by methylenetetrahydrofolate reductase (NADH): Mbur_1847.
  Acetyl-CoA + Tetrahydrofolate <=> CO + 5-Methyltetrahydrofolate. Tetrahydrofolate + Acetyl-CoA <=> 5-Methyltetrahydrofolate + CoA + CO (R10243, EC 2.1.1.258, 2.3.1.169). Catalysed by acetyl-CoA decarbonylase/synthase, CODH/ACS complex subunit delta: Mbur_0862; acetyl-CoA decarbonylase/synthase, CODH/ACS complex subunit gamma: Mbur_0863.
  3-Sulfopyruvate <=> Sulfoacetaldehyde. 3-Sulfopyruvate <=> Sulfoacetaldehyde + CO2 (R05774, EC 4.1.1.79). Catalysed by sulfopyruvate decarboxylase subunit alpha: comD (Mbur_1458); sulfopyruvate decarboxylase subunit beta: comE (Mbur_1459).
  Sulfoacetaldehyde <=> Coenzyme M. [Protein]-S-sulfanyl-L-cysteine + Sulfoacetaldehyde + 4 Reduced ferredoxin + 4 H+ <=> [Protein]-L-cysteine + Coenzyme M + 4 Oxidized ferredoxin (R09153, EC 2.8.1.17). Catalysed by sulfoacetaldehyde sulfurtransferase: Mbur_1460.
  L-Aspartate <=> 4-Phospho-L-aspartate. ATP + L-Aspartate <=> ADP + 4-Phospho-L-aspartate (R00480, EC 2.7.2.4). Catalysed by aspartate kinase: Mbur_1980.
  4-Phospho-L-aspartate <=> L-Aspartate 4-semialdehyde. L-Aspartate 4-semialdehyde + Orthophosphate + NADP+ <=> 4-Phospho-L-aspartate + NADPH + H+ (R02291, EC 1.2.1.11). Catalysed by aspartate-semialdehyde dehydrogenase: Mbur_0379.
  3'-Phosphoadenylyl sulfate <=> Sulfite. Thioredoxin + 3'-Phosphoadenylyl sulfate <=> Thioredoxin disulfide + Sulfite + Adenosine 3',5'-bisphosphate (R02021, EC 1.8.4.8). Catalysed by phosphoadenosine phosphosulfate reductase: Mbur_1327, Mbur_1929.
  Sulfite <=> Hydrogen sulfide. Hydrogen sulfide + 3 NADP+ + 3 H2O <=> Sulfite + 3 NADPH + 3 H+ (R00858, EC 1.8.1.2). Catalysed by anaerobic sulfite reductase subunit C: Mbur_2218.
  Methanol <=> 2-(Methylthio)ethanesulfonate. Methanol + Coenzyme M <=> 2-(Methylthio)ethanesulfonate + H2O (R09098, EC 2.1.1.246, 2.1.1.90). Catalysed by methanol---5-hydroxybenzimidazolylcobamide Co-methyltransferase: Mbur_0812, Mbur_0814; [methyl-Co(III) methanol/glycine betaine-specific corrinoid protein]:coenzyme M methyltransferase: mtaA (Mbur_0452), Mbur_0808, mtaA (Mbur_1005); methanol corrinoid protein: Mbur_0811, Mbur_0813.
  Hydroxylamine <=> Nitrite. Hydroxylamine + H2O + 4 Ferricytochrome c <=> Nitrite + 4 Ferrocytochrome c + 5 H+ (R10164, EC 1.7.2.6). Catalysed by hydroxylamine dehydrogenase: Mbur_0467.
  (Z)-But-2-ene-1,2,3-tricarboxylate <=> (2S,3R)-3-Hydroxybutane-1,2,3-tricarboxylate. (2S,3R)-3-Hydroxybutane-1,2,3-tricarboxylate <=> (Z)-But-2-ene-1,2,3-tricarboxylate + H2O (R04425, EC 4.2.1.99). Catalysed by aconitate hydratase 2 / 2-methylisocitrate dehydratase: acnB.
  Acetate <=> Acetyl-CoA. ATP + Acetate + CoA <=> ADP + Acetyl-CoA + Orthophosphate (R00229, EC 6.2.1.13). Catalysed by acetate---CoA ligase (ADP-forming): Mbur_1347.
  Glycolate <=> Glyoxylate. Glycolate + Oxygen <=> Glyoxylate + Hydrogen peroxide (R00475, EC 1.1.3.15). Catalysed by glycolate dehydrogenase FAD-linked subunit: glcD (Mbur_0953), glcD (Mbur_1773).
  Glycolate <=> Glyoxylate. Glycolate + Acceptor <=> Glyoxylate + Reduced acceptor (R00476, EC 1.1.99.14). Catalysed by glycolate dehydrogenase FAD-linked subunit: glcD.
  Pyruvate <=> Phosphoenolpyruvate. ATP + Pyruvate <=> ADP + Phosphoenolpyruvate (R00200, EC 2.7.1.40). Catalysed by pyruvate kinase: Mbur_0469.
  Phosphoenolpyruvate <=> Enolpyruvoyl-2-diphospho-5'-guanosine. Phosphoenolpyruvate + GTP <=> Enolpyruvoyl-2-diphospho-5'-guanosine + Diphosphate (R12646, EC 2.7.7.105). Catalysed by 2-phospho-L-lactate/phosphoenolpyruvate guanylyltransferase: Mbur_1305.
  Enolpyruvoyl-2-diphospho-5'-guanosine + 7,8-Didemethyl-8-hydroxy-5-deazariboflavin <=> Dehydro coenzyme F420-0. Enolpyruvoyl-2-diphospho-5'-guanosine + 7,8-Didemethyl-8-hydroxy-5-deazariboflavin <=> GMP + Dehydro coenzyme F420-0 (R12648, EC 2.7.8.28). Catalysed by LPPG:FO 2-phospho-L-lactate transferase: Mbur_1411.
  Succinate semialdehyde <=> Succinate. Succinate semialdehyde + NAD+ + H2O <=> Succinate + NADH + H+ (R00713, EC 1.2.1.16, 1.2.1.24). Catalysed by succinate-semialdehyde dehydrogenase / glutarate-semialdehyde dehydrogenase: Mbur_0175; succinate-semialdehyde dehydrogenase: Mbur_1940.
  Succinate semialdehyde <=> Succinate. Succinate semialdehyde + NADP+ + H2O <=> Succinate + NADPH + H+ (R00714, EC 1.2.1.16, 1.2.1.79). Catalysed by succinate-semialdehyde dehydrogenase / glutarate-semialdehyde dehydrogenase: Mbur_0175; succinate-semialdehyde dehydrogenase: Mbur_1940.
  L-Glutamate <=> L-Glutamine. 2 L-Glutamate + NADP+ <=> L-Glutamine + 2-Oxoglutarate + NADPH + H+ (R00114, EC 1.4.1.13). Catalysed by glutamate synthase (NADPH) small chain: Mbur_1328.
  L-Glutamate <=> 2-Oxoglutarate. L-Glutamate + NAD+ + H2O <=> 2-Oxoglutarate + Ammonia + NADH + H+ (R00243, EC 1.4.1.3). Catalysed by glutamate dehydrogenase (NAD(P)+): Mbur_1973.
  L-Glutamate <=> L-Glutamyl-tRNA(Glu). tRNA(Glu) + L-Glutamate + ATP <=> L-Glutamyl-tRNA(Glu) + Diphosphate + AMP (R05578, EC 6.1.1.17). Catalysed by glutamyl-tRNA synthetase: Mbur_2335.
  L-Glutamyl-tRNA(Glu) <=> (S)-4-Amino-5-oxopentanoate. L-Glutamyl-tRNA(Glu) + NADPH + H+ <=> (S)-4-Amino-5-oxopentanoate + tRNA(Glu) + NADP+ (R04109, EC 1.2.1.70). Catalysed by glutamyl-tRNA reductase: Mbur_1229.
  (S)-4-Amino-5-oxopentanoate <=> 5-Aminolevulinate. 5-Aminolevulinate <=> (S)-4-Amino-5-oxopentanoate (R02272, EC 5.4.3.8). Catalysed by glutamate-1-semialdehyde 2,1-aminomutase: hemL (Mbur_1227).
  5-Aminolevulinate <=> Porphobilinogen. 2 5-Aminolevulinate <=> Porphobilinogen + 2 H2O (R00036, EC 4.2.1.24). Catalysed by porphobilinogen synthase: hemB (Mbur_1228).
  Porphobilinogen <=> Hydroxymethylbilane. 4 Porphobilinogen + H2O <=> Hydroxymethylbilane + 4 Ammonia (R00084, EC 2.5.1.61). Catalysed by hydroxymethylbilane synthase: hemC (Mbur_1226).
  Hydroxymethylbilane <=> Uroporphyrinogen III. Hydroxymethylbilane <=> Uroporphyrinogen III + H2O (R03165, EC 4.2.1.75). Catalysed by uroporphyrinogen-III synthase: hemD (Mbur_1106).
  Uroporphyrinogen III <=> Precorrin 2. 2 S-Adenosyl-L-methionine + Uroporphyrinogen III <=> 2 S-Adenosyl-L-homocysteine + Precorrin 2 (R03194, EC 2.1.1.107). Catalysed by uroporphyrin-III C-methyltransferase: cysGA (Mbur_1105).
  Isocitrate <=> 2-Oxoglutarate. Isocitrate + NAD+ <=> 2-Oxoglutarate + CO2 + NADH + H+ (R00709, EC 1.1.1.41). Catalysed by isocitrate dehydrogenase (NAD+): Mbur_1073.
  3-Phospho-D-glycerate <=> 3-Phosphonooxypyruvate. 3-Phospho-D-glycerate + NAD+ <=> 3-Phosphonooxypyruvate + NADH + H+ (R01513, EC 1.1.1.95). Catalysed by D-3-phosphoglycerate dehydrogenase / 2-oxoglutarate reductase: serA (Mbur_2385).
  D-Fructose 6-phosphate <=> D-Fructose 1,6-bisphosphate. ADP + D-Fructose 6-phosphate <=> AMP + D-Fructose 1,6-bisphosphate (R05805, EC 2.7.1.146). Catalysed by ADP-dependent phosphofructokinase/glucokinase: Mbur_1338, Mbur_1339.
  D-Ribose 5-phosphate <=> 5-Phospho-alpha-D-ribose 1-diphosphate. ATP + D-Ribose 5-phosphate <=> AMP + 5-Phospho-alpha-D-ribose 1-diphosphate (R01049, EC 2.7.6.1). Catalysed by ribose-phosphate pyrophosphokinase: Mbur_1877.
  L-Lysine <=> (2R,3R)-3-Methylornithine (R10010, EC 5.4.99.58). Catalysed by methylornithine synthase: pylB (Mbur_2085).
  (2R,3R)-3-Methylornithine + L-Lysine <=> (2R,3R)-3-Methylornithinyl-N6-lysine. L-Lysine + (2R,3R)-3-Methylornithine + ATP <=> (2R,3R)-3-Methylornithinyl-N6-lysine + Products of ATP breakdown (R10011, EC 6.3.2.59). Catalysed by 3-methylornithine--L-lysine ligase: pylC (Mbur_2084).
  (2R,3R)-3-Methylornithinyl-N6-lysine <=> (2R,3R)-3-Methylglutamyl-5-semialdehyde-N6-lysine. (2R,3R)-3-Methylornithinyl-N6-lysine + NAD+ + H2O <=> (2R,3R)-3-Methylglutamyl-5-semialdehyde-N6-lysine + Ammonia + NADH + H+ (R10012, EC 1.4.1.-). Catalysed by 3-methylornithyl-N6-L-lysine dehydrogenase: pylD (Mbur_2083).
  L-Serine <=> O-Acetyl-L-serine. L-Serine + Acetyl-CoA <=> O-Acetyl-L-serine + CoA (R00586, EC 2.3.1.30). Catalysed by serine O-acetyltransferase: Mbur_0414.
  Hydrogen sulfide + O-Acetyl-L-serine <=> Acetate + L-Cysteine. O-Acetyl-L-serine + Hydrogen sulfide <=> L-Cysteine + Acetate (R00897, EC 2.5.1.47). Catalysed by cysteine synthase: Mbur_0413.
  L-Serine <=> 5,10-Methylenetetrahydromethanopterin. L-Serine + 5,6,7,8-Tetrahydromethanopterin <=> 5,10-Methylenetetrahydromethanopterin + Glycine + H2O (R09099, EC 2.1.2.1). Catalysed by glycine hydroxymethyltransferase: Mbur_1813.
  2-Phospho-D-glycerate <=> 3-Phospho-D-glycerate (R01518, EC 5.4.2.12). Catalysed by 2,3-bisphosphoglycerate-independent phosphoglycerate mutase: Mbur_1914; 2,3-bisphosphoglycerate-independent phosphoglycerate mutase: Mbur_1982.
  alpha-D-Glucose 6-phosphate <=> beta-D-Fructose 6-phosphate (R02740, EC 5.3.1.9). Catalysed by glucose-6-phosphate isomerase, archaeal: Mbur_1503.
  4-Hydroxybenzoate <=> Phenol. 4-Hydroxybenzoate <=> Phenol + CO2 (R01238, EC 4.1.1.61). Catalysed by flavin prenyltransferase: Mbur_1414.
  Formylmethanofuran <=> Formate. Formylmethanofuran + H2O <=> Formate + Methanofuran (R08060, EC 1.2.7.12). Catalysed by formylmethanofuran dehydrogenase subunit A: fmdA; formylmethanofuran dehydrogenase subunit B: fmdB, Mbur_0336; formylmethanofuran dehydrogenase subunit C: fmdC; formylmethanofuran dehydrogenase subunit D: fmdD, Mbur_0337; 4Fe-4S ferredoxin: fmdF, Mbur_0553; 4Fe-4S ferredoxin: Mbur_0335; formylmethanofuran dehydrogenase subunit E: fmdE, Mbur_1159.
  Links Coenzyme M + 5-Methyl-H4SPT and 2-(Methylthio)ethanesulfonate + Tetrahydrosarcinapterin. 5-Methyl-H4SPT + Coenzyme M + 2 Sodium cation(side 1) <=> Tetrahydrosarcinapterin + 2-(Methylthio)ethanesulfonate + 2 Sodium cation(side 2) (R12291, EC 7.2.1.4). Catalysed by tetrahydromethanopterin S-methyltransferase subunit A: mtrA; tetrahydromethanopterin S-methyltransferase subunit B: mtrB; tetrahydromethanopterin S-methyltransferase subunit C: mtrC; tetrahydromethanopterin S-methyltransferase subunit D: mtrD; tetrahydromethanopterin S-methyltransferase subunit E: mtrE; tetrahydromethanopterin S-methyltransferase subunit F: mtrF; tetrahydromethanopterin S-methyltransferase subunit G: mtrG; tetrahydromethanopterin S-methyltransferase subunit H: mtrH, Mbur_2244.
  Formaldehyde <=> 5,10-Methylenetetrahydromethanopterin. 5,6,7,8-Tetrahydromethanopterin + Formaldehyde <=> 5,10-Methylenetetrahydromethanopterin + H2O (R08058, EC 4.2.1.147). Catalysed by 5,6,7,8-tetrahydromethanopterin hydro-lyase: Mbur_0367; bifunctional enzyme Fae/Hps: fae-hps.
  Coenzyme F420 <=> Reduced coenzyme F420. Coenzyme F420 + Hydrogen <=> Reduced coenzyme F420 (R03025, EC 1.12.98.1). Catalysed by coenzyme F420 hydrogenase subunit beta: Mbur_2261.
  L-Aspartate 4-semialdehyde <=> (2S,4S)-4-Hydroxy-2,3,4,5-tetrahydrodipicolinate. L-Aspartate 4-semialdehyde + Pyruvate <=> (2S,4S)-4-Hydroxy-2,3,4,5-tetrahydrodipicolinate + H2O (R10147, EC 4.3.3.7). Catalysed by 4-hydroxy-tetrahydrodipicolinate synthase: Mbur_0147.
  Ammonia <=> L-Glutamine. ATP + L-Glutamate + Ammonia <=> ADP + Orthophosphate + L-Glutamine (R00253, EC 6.3.1.2). Catalysed by glutamine synthetase: Mbur_1975.
  Hydrogen sulfide <=> Sulfite. Sulfite + 3 NADH + 3 H+ <=> Hydrogen sulfide + 3 NAD+ + 3 H2O (R10146). Catalysed by anaerobic sulfite reductase subunit C: Mbur_2218.
  D-Glucose 1-phosphate <=> UDP-glucose. UTP + D-Glucose 1-phosphate <=> Diphosphate + UDP-glucose (R00289, EC 2.7.7.9). Catalysed by UTP--glucose-1-phosphate uridylyltransferase: Mbur_1612.
  UDP-glucose <=> UDP-glucuronate. UDP-glucose + H2O + 2 NAD+ <=> UDP-glucuronate + 2 NADH + 2 H+ (R00286, EC 1.1.1.22). Catalysed by UDPglucose 6-dehydrogenase: Mbur_1796.
  O-Phospho-L-serine <=> L-Serine. O-Phospho-L-serine + H2O <=> L-Serine + Orthophosphate (R00582, EC 3.1.3.3). Catalysed by phosphoserine phosphatase: Mbur_0935.
  D-Fructose 1-phosphate <=> Glycerone phosphate. D-Fructose 1-phosphate <=> Glycerone phosphate + D-Glyceraldehyde (R02568, EC 4.1.2.13). Catalysed by fructose-bisphosphate aldolase, class II: Mbur_1969; fructose-bisphosphate aldolase / 2-amino-3,7-dideoxy-D-threo-hept-6-ulosonate synthase: Mbur_0917, Mbur_2001.
  beta-D-Glucose <=> beta-D-Glucose 6-phosphate. beta-D-Glucose + ADP <=> beta-D-Glucose 6-phosphate + AMP (R09086, EC 2.7.1.147). Catalysed by ADP-dependent phosphofructokinase/glucokinase: Mbur_1338, Mbur_1339.
  alpha-D-Glucose <=> alpha-D-Glucose 6-phosphate. alpha-D-Glucose + ADP <=> alpha-D-Glucose 6-phosphate + AMP (R09085, EC 2.7.1.147). Catalysed by ADP-dependent phosphofructokinase/glucokinase: Mbur_1338, Mbur_1339.
  D-Glucose 1-phosphate <=> alpha-D-Glucose 6-phosphate (R00959, EC 5.4.2.2). Catalysed by phosphomannomutase / phosphoglucomutase: Mbur_2115.
  Benzoyl phosphate <=> Benzoate. Benzoyl phosphate + H2O <=> Benzoate + Orthophosphate (R01421, EC 3.6.1.7). Catalysed by acylphosphatase: acyP (Mbur_1323).
  O-Phospho-L-homoserine <=> L-Threonine. O-Phospho-L-homoserine + H2O <=> L-Threonine + Orthophosphate (R01466, EC 4.2.3.1). Catalysed by threonine synthase: Mbur_0457.
  L-Homoserine <=> L-Aspartate 4-semialdehyde. L-Homoserine + NAD+ <=> L-Aspartate 4-semialdehyde + NADH + H+ (R01773, EC 1.1.1.3). Catalysed by homoserine dehydrogenase: Mbur_1087.
  L-Homoserine <=> L-Aspartate 4-semialdehyde. L-Homoserine + NADP+ <=> L-Aspartate 4-semialdehyde + NADPH + H+ (R01775, EC 1.1.1.3). Catalysed by homoserine dehydrogenase: Mbur_1087.
  L-Homoserine <=> O-Succinyl-L-homoserine. Succinyl-CoA + L-Homoserine <=> CoA + O-Succinyl-L-homoserine (R01777, EC 2.3.1.46). Catalysed by homoserine O-acetyltransferase/O-succinyltransferase: Mbur_0798.
  meso-2,6-Diaminoheptanedioate <=> L-Lysine. meso-2,6-Diaminoheptanedioate <=> L-Lysine + CO2 (R00451, EC 4.1.1.20). Catalysed by diaminopimelate decarboxylase: Mbur_0628.
  L-Fuculose 1-phosphate <=> (S)-Lactaldehyde + Glycerone phosphate. L-Fuculose 1-phosphate <=> Glycerone phosphate + (S)-Lactaldehyde (R02262, EC 4.1.2.17). Catalysed by L-fuculose-phosphate aldolase: Mbur_2210.
  2,3,4,5-Tetrahydrodipicolinate <=> (2S,4S)-4-Hydroxy-2,3,4,5-tetrahydrodipicolinate. 2,3,4,5-Tetrahydrodipicolinate + NAD+ + H2O <=> (2S,4S)-4-Hydroxy-2,3,4,5-tetrahydrodipicolinate + NADH + H+ (R04198, EC 1.17.1.8). Catalysed by 4-hydroxy-tetrahydrodipicolinate reductase: Mbur_0148.
  2,3,4,5-Tetrahydrodipicolinate <=> (2S,4S)-4-Hydroxy-2,3,4,5-tetrahydrodipicolinate. 2,3,4,5-Tetrahydrodipicolinate + NADP+ + H2O <=> (2S,4S)-4-Hydroxy-2,3,4,5-tetrahydrodipicolinate + NADPH + H+ (R04199, EC 1.17.1.8). Catalysed by 4-hydroxy-tetrahydrodipicolinate reductase: Mbur_0148.
  N-Succinyl-LL-2,6-diaminoheptanedioate <=> N-Succinyl-2-L-amino-6-oxoheptanedioate. N-Succinyl-LL-2,6-diaminoheptanedioate + 2-Oxoglutarate <=> N-Succinyl-2-L-amino-6-oxoheptanedioate + L-Glutamate (R04475, EC 2.6.1.17). Catalysed by acetylornithine/N-succinyldiaminopimelate aminotransferase: Mbur_2204.
  2,4-Diamino-6-nitrotoluene <=> 2,4-Diamino-6-hydroxylaminotoluene (R08034, EC 1.2.7.1). Catalysed by pyruvate ferredoxin oxidoreductase alpha subunit: porA; pyruvate ferredoxin oxidoreductase beta subunit: Mbur_2158; pyruvate ferredoxin oxidoreductase delta subunit: Mbur_2156; pyruvate ferredoxin oxidoreductase gamma subunit: Mbur_2155.

[Other genes on the map]
  Mbur_1651: protein with two ABC transporter ATPase domains [K00400]
  Mbur_1902: Methylcoenzyme M reductase system component A2 [K00400]
  mcrC (Mbur_2419): Highly conserved methyl-coenzyme M reductase operon protein C with unknown function [K03421]
  mcrD (Mbur_2420): Conserved methyl-coenzyme M reductase operon protein D with unknown function [K03422]

[Modules complete in this genome]
  Methanogenesis, methanol => methane (M00356)
  Methanogenesis, acetate => methane (M00357)
  F420 biosynthesis, archaea (M00378)
  Acetyl-CoA pathway, CO2 => acetyl-CoA (M00422)
  Methanogenesis, methylamine/dimethylamine/trimethylamine => methane (M00563)
  Methanogenesis, CO2 => methane (M00567)
  Pentose phosphate pathway, archaea, fructose-6P => ribose-5P (M00580)
  Coenzyme F430 biosynthesis, sirohydrochlorin => coenzyme F430 (M00836)

[Related pathways]
  Glycolysis / Gluconeogenesis; Citrate cycle (TCA cycle); Pentose phosphate pathway; Fructose and mannose metabolism; Ascorbate and aldarate metabolism; Purine metabolism; Glycine, serine and threonine metabolism; Lysine biosynthesis; Lysine degradation; Tyrosine metabolism; Phenylalanine metabolism; Inositol phosphate metabolism; Pyruvate metabolism; Aminobenzoate degradation; Glyoxylate and dicarboxylate metabolism; Methane metabolism; Carbon fixation by Calvin cycle; Other carbon fixation pathways; Vitamin B6 metabolism; Nicotinate and nicotinamide metabolism; Nitrogen metabolism; Sulfur metabolism
